SRR9206107.asm1 (Gibbons-Lab/2021_microbiome_course_data): Glycerophospholipid metabolism
Organism: an organism or community that the file does not name
103 reactions and 13 genes.
The model file names no subsystems; reactions are grouped by the subsystem or pathway that their identifiers have in BiGG, VMH, KEGG or MetaCyc, so a group may be only a fragment of its pathway.

reaction | equation | compartment | EC | gene rule | PMID
2-acyl-glycerophospho-ethanolamine acyltransferase (n-C14:0) | 2-Acyl-sn-glycero-3-phosphoethanolamine (n-C14:0) + ATP + Tetradecanoate (n-C14:0) => AMP + Phosphatidylethanolamine (ditetradecanoyl, n-C14:0) + Diphosphate | cytosol | - | k141_49_18 | -
2-acyl-glycerophospho-ethanolamine acyltransferase (n-C16:0) | 2-Acyl-sn-glycero-3-phosphoethanolamine (n-C16:0) + ATP + Hexadecanoate (n-C16:0) => AMP + Phosphatidylethanolamine (dihexadecanoyl, n-C16:0) + Diphosphate | cytosol | 2.3.1.40 | k141_49_18 | -
2-acyl-glycerophospho-ethanolamine acyltransferase (n-C18:0) | 2-Acyl-sn-glycero-3-phosphoethanolamine (n-C18:0) + ATP + Octadecanoate (n-C18:0) => AMP + Phosphatidylethanolamine (dioctadecanoyl, n-C18:0) + Diphosphate | cytosol | 2.3.1.40 | k141_49_18 | -
2-acyl-glycerophospho-ethanolamine acyltransferase (n-C18:1) | 2-Acyl-sn-glycero-3-phosphoethanolamine (n-C18:1) + ATP + Octadecenoate (n-C18:1) => AMP + Phosphatidylethanolamine (dioctadec-11-enoyl, n-C18:1) + Diphosphate | cytosol | - | k141_49_18 | -
2-acyl-glycerophospho-glycerol acyltransferase (n-C14:0) | 2-Acyl-sn-glycero-3-phosphoglycerol (n-C14:0) + ATP + Tetradecanoate (n-C14:0) => AMP + Phosphatidylglycerol (ditetradecanoyl, n-C14:0) + Diphosphate | cytosol | - | k141_49_18 | -
2-acyl-glycerophospho-glycerol acyltransferase (n-C18:0) | 2-Acyl-sn-glycero-3-phosphoglycerol (n-C18:0) + ATP + Octadecanoate (n-C18:0) => AMP + Phosphatidylglycerol (dioctadecanoyl, n-C18:0) + Diphosphate | cytosol | - | k141_49_18 | -
2-acyl-glycerophospho-glycerol acyltransferase (n-C18:1) | 2-Acyl-sn-glycero-3-phosphoglycerol (n-C18:1) + ATP + Octadecenoate (n-C18:1) => AMP + Phosphatidylglycerol (dioctadec-11-enoyl, n-C18:1) + Diphosphate | cytosol | - | k141_49_18 | -
Acyl-(acyl carrier protein):phosphate acyltransferase (C12:0) | Dodecanoyl-ACP (n-C12:0ACP) + H+ + Phosphate => Acyl carrier protein + Dodecanoly-phosphate (n-C12:0) | cytosol | - | k141_52_57 | -
Acylphosphatase (C12:0) | Dodecanoly-phosphate (n-C12:0) + H2O => Dodecanoate (n-C12:0) + 2 H+ + Phosphate | cytosol | - | - | -
2-acyl-glycerophospho-ethanolamine acyltransferase (n-C12:0) | 2-Acyl-sn-glycero-3-phosphoethanolamine (n-C12:0) + ATP + Dodecanoate (n-C12:0) => AMP + Phosphatidylethanolamine (didodecanoyl, n-C12:0) + Diphosphate | cytosol | - | k141_49_18 | -
2-acyl-glycerophospho-glycerol acyltransferase (n-C12:0) | 2-Acyl-sn-glycero-3-phosphoglycerol (n-C12:0) + ATP + Dodecanoate (n-C12:0) => AMP + Phosphatidylglycerol (didodecanoyl, n-C12:0) + Diphosphate | cytosol | - | k141_49_18 | -
Acyl-(acyl carrier protein):phosphate acyltransferase (C14:1) | H+ + Phosphate + Cis-tetradec-7-enoyl-[acyl-carrier protein] (n-C14:1) => Acyl carrier protein + Tetradecanoyl-phosphate (n-C14:1) | cytosol | - | k141_52_57 | -
Acylphosphatase (C14:1) | H2O + Tetradecanoyl-phosphate (n-C14:1) => 2 H+ + Phosphate + Tetradecenoate (n-C14:1) | cytosol | - | - | -
2-acyl-glycerophospho-ethanolamine acyltransferase (n-C14:1) | 2-Acyl-sn-glycero-3-phosphoethanolamine (n-C14:1) + ATP + Tetradecenoate (n-C14:1) => AMP + Phosphatidylethanolamine (ditetradec-7-enoyl, n-C14:1) + Diphosphate | cytosol | - | k141_49_18 | -
2-acyl-glycerophospho-glycerol acyltransferase (n-C14:1) | 2-Acyl-sn-glycero-3-phosphoglycerol (n-C14:1) + ATP + Tetradecenoate (n-C14:1) => AMP + Phosphatidylglycerol (ditetradec-7-enoyl, n-C14:1) + Diphosphate | cytosol | - | k141_49_18 | -
Acyl-(acyl carrier protein):phosphate acyltransferase (C16:1) | H+ + Cis-hexadec-9-enoyl-[acyl-carrier protein] (n-C16:1) + Phosphate => Acyl carrier protein + Hexadecanoyl-phosphate (n-C16:1) | cytosol | - | k141_52_57 | -
Acylphosphatase (C16:1) | H2O + Hexadecanoyl-phosphate (n-C16:1) => 2 H+ + Hexadecenoate (n-C16:1) + Phosphate | cytosol | - | - | -
2-acyl-glycerophospho-ethanolamine acyltransferase (n-C16:1) | 2-Acyl-sn-glycero-3-phosphoethanolamine (n-C16:1) + ATP + Hexadecenoate (n-C16:1) => AMP + Phosphatidylethanolamine (dihexadec-9enoyl, n-C16:1) + Diphosphate | cytosol | - | k141_49_18 | -
2-acyl-glycerophospho-glycerol acyltransferase (n-C16:1) | 2-Acyl-sn-glycero-3-phosphoglycerol (n-C16:1) + ATP + Hexadecenoate (n-C16:1) => AMP + Phosphatidylglycerol (dihexadec-9-enoyl, n-C16:1) + Diphosphate | cytosol | - | k141_49_18 | -
Diacylglycerol kinase (n-C12:0) | 1,2-Diacyl-sn-glycerol (didodecanoyl, n-C12:0) + ATP => ADP + H+ + 1,2-didodecanoyl-sn-glycerol 3-phosphate | cytosol | - | k141_49_39 or k141_79_91 | -
CDP-diacylglycerol synthetase (n-C12:0) | CTP + H+ + 1,2-didodecanoyl-sn-glycerol 3-phosphate => CDP-1,2-didodecanoylglycerol + Diphosphate | cytosol | 2.7.7.41 | k141_24_27 or k141_7_261 | -
Phosphatidylglycerol synthase (n-C12:0) | CDP-1,2-didodecanoylglycerol + Glycerol 3-phosphate => CMP + H+ + Phosphatidylglycerophosphate (didodecanoyl, n-C12:0) | cytosol | 2.7.8.5 | - | -
Phosphatidylserine syntase (n-C12:0) | CDP-1,2-didodecanoylglycerol + L-Serine => CMP + H+ + Phosphatidylserine (didodecanoyl, n-C12:0) | cytosol | 2.7.8.8 | k141_24_109 | -
Phosphatidylserine decarboxylase (n-C12:0) | H+ + Phosphatidylserine (didodecanoyl, n-C12:0) => CO2 + Phosphatidylethanolamine (didodecanoyl, n-C12:0) | cytosol | 4.1.1.65 | k141_24_108 | -
Diacylglycerol kinase (n-C14:0) | 1,2-Diacyl-sn-glycerol (ditetradecanoyl, n-C14:0) + ATP => ADP + H+ + 1,2-ditetradecanoyl-sn-glycerol 3-phosphate | cytosol | - | k141_49_39 or k141_79_91 | -
CDP-diacylglycerol synthetase (n-C14:0) | CTP + H+ + 1,2-ditetradecanoyl-sn-glycerol 3-phosphate => CDP-1,2-ditetradecanoylglycerol + Diphosphate | cytosol | 2.7.7.41 | k141_24_27 or k141_7_261 | -
Phosphatidylglycerol synthase (n-C14:0) | CDP-1,2-ditetradecanoylglycerol + Glycerol 3-phosphate => CMP + H+ + Phosphatidylglycerophosphate (ditetradecanoyl, n-C14:0) | cytosol | - | - | -
Diacylglycerol kinase (n-C14:1) | 1,2-Diacyl-sn-glycerol (ditetradec-7-enoyl, n-C14:1) + ATP => ADP + H+ + 1,2-ditetradec-7-enoyl-sn-glycerol 3-phosphate | cytosol | - | k141_49_39 | -
CDP-diacylglycerol synthetase (n-C14:1) | CTP + H+ + 1,2-ditetradec-7-enoyl-sn-glycerol 3-phosphate => CDP-1,2-ditetradec-7-enoylglycerol + Diphosphate | cytosol | 2.7.7.41 | k141_24_27 or k141_7_261 | -
Phosphatidylglycerol synthase (n-C14:1) | CDP-1,2-ditetradec-7-enoylglycerol + Glycerol 3-phosphate => CMP + H+ + Phosphatidylglycerophosphate (ditetradec-7-enoyl, n-C14:1) | cytosol | - | - | -
Phosphatidylserine syntase (n-C14:1) | CDP-1,2-ditetradec-7-enoylglycerol + L-Serine => CMP + H+ + Phosphatidylserine (ditetradec-7-enoyl, n-C14:1) | cytosol | - | k141_24_109 | -
Phosphatidylserine decarboxylase (n-C14:1) | H+ + Phosphatidylserine (ditetradec-7-enoyl, n-C14:1) => CO2 + Phosphatidylethanolamine (ditetradec-7-enoyl, n-C14:1) | cytosol | - | k141_24_108 | -
Diacylglycerol kinase (n-C16:0) | 1,2-Diacyl-sn-glycerol (dihexadecanoyl, n-C16:0) + ATP => ADP + H+ + 1,2-dihexadecanoyl-sn-glycerol 3-phosphate | cytosol | 2.7.1.107 | k141_49_39 or k141_79_91 | -
CDP-diacylglycerol synthetase (n-C16:0) | CTP + H+ + 1,2-dihexadecanoyl-sn-glycerol 3-phosphate => CDP-1,2-dihexadecanoylglycerol + Diphosphate | cytosol | 2.7.7.41 | k141_24_27 or k141_7_261 | -
Phosphatidylglycerol synthase (n-C16:0) | CDP-1,2-dihexadecanoylglycerol + Glycerol 3-phosphate => CMP + H+ + Phosphatidylglycerophosphate (dihexadecanoyl, n-C16:0) | cytosol | 2.7.8.5 | - | -
Phosphatidylglycerol phosphate phosphatase (n-C16:0) | H2O + Phosphatidylglycerophosphate (dihexadecanoyl, n-C16:0) => Phosphatidylglycerol (dihexadecanoyl, n-C16:0) + Phosphate | cytosol | 3.1.3.27 | k141_79_91 | -
Cardiolipin synthase (n-C16:0) | 2 Phosphatidylglycerol (dihexadecanoyl, n-C16:0) <=> Cardiolipin (tetrahexadecanoyl, n-C16:0) + Glycerol | cytosol | - | k141_24_53 | -
Diacylglycerol kinase (n-C16:1) | 1,2-Diacyl-sn-glycerol (dihexadec-9-enoyl, n-C16:1) + ATP => ADP + H+ + 1,2-dihexadec-9-enoyl-sn-glycerol 3-phosphate | cytosol | - | k141_49_39 or k141_79_91 | -
CDP-diacylglycerol synthetase (n-C16:1) | CTP + H+ + 1,2-dihexadec-9-enoyl-sn-glycerol 3-phosphate => CDP-1,2-dihexadec-9-enoylglycerol + Diphosphate | cytosol | 2.7.7.41 | k141_24_27 or k141_7_261 | -
Phosphatidylglycerol synthase (n-C16:1) | CDP-1,2-dihexadec-9-enoylglycerol + Glycerol 3-phosphate => CMP + H+ + Phosphatidylglycerophosphate (dihexadec-9-enoyl, n-C16:1) | cytosol | 2.7.8.5 | - | -
Phosphatidylserine syntase (n-C16:1) | CDP-1,2-dihexadec-9-enoylglycerol + L-Serine => CMP + H+ + Phosphatidylserine (dihexadec-9-enoyl, n-C16:1) | cytosol | 2.7.8.8 | k141_24_109 | -
Phosphatidylserine decarboxylase (n-C16:1) | H+ + Phosphatidylserine (dihexadec-9-enoyl, n-C16:1) => CO2 + Phosphatidylethanolamine (dihexadec-9enoyl, n-C16:1) | cytosol | 4.1.1.65 | k141_24_108 | -
Diacylglycerol kinase (n-C18:0) | 1,2-Diacyl-sn-glycerol (dioctadecanoyl, n-C18:0) + ATP => ADP + H+ + 1,2-dioctadecanoyl-sn-glycerol 3-phosphate | cytosol | - | k141_49_39 or k141_79_91 | -
CDP-diacylglycerol synthetase (n-C18:0) | CTP + H+ + 1,2-dioctadecanoyl-sn-glycerol 3-phosphate => CDP-1,2-dioctadecanoylglycerol + Diphosphate | cytosol | 2.7.7.41 | k141_24_27 or k141_7_261 | -
Phosphatidylglycerol synthase (n-C18:0) | CDP-1,2-dioctadecanoylglycerol + Glycerol 3-phosphate => CMP + H+ + Phosphatidylglycerophosphate (dioctadecanoyl, n-C18:0) | cytosol | 2.7.8.5 | - | -
Diacylglycerol kinase (n-C18:1) | 1,2-Diacyl-sn-glycerol (dioctadec-11-enoyl, n-C18:1) + ATP => ADP + H+ + 1,2-dioctadec-11-enoyl-sn-glycerol 3-phosphate | cytosol | - | k141_49_39 or k141_79_91 | -
CDP-diacylglycerol synthetase (n-C18:1) | CTP + H+ + 1,2-dioctadec-11-enoyl-sn-glycerol 3-phosphate => CDP-1,2-dioctadec-11-enoylglycerol + Diphosphate | cytosol | 2.7.7.41 | k141_24_27 or k141_7_261 | -
Phosphatidylglycerol synthase (n-C18:1) | CDP-1,2-dioctadec-11-enoylglycerol + Glycerol 3-phosphate => CMP + H+ + Phosphatidylglycerophosphate (dioctadec-11-enoyl, n-C18:1) | cytosol | 2.7.8.5 | - | -
Glycerol 3 phosphate dehydrogenase  NAD | Dihydroxyacetone phosphate + H+ + Nicotinamide adenine dinucleotide - reduced <=> Glycerol 3-phosphate + Nicotinamide adenine dinucleotide | cytosol | 1.1.1.8, 1.1.1.94 | k141_7_48 | -
Glycerol-3-phosphate acyltransferase (C12:0) | Dodecanoyl-ACP (n-C12:0ACP) + Glycerol 3-phosphate => 1-dodecanoyl-sn-glycerol 3-phosphate + Acyl carrier protein | cytosol | 2.3.1.15 | k141_52_57 | -
1-tetradecanoyl-sn-glycerol 3-phosphate O-acyltransferase (n-C12:0) | 1-dodecanoyl-sn-glycerol 3-phosphate + Dodecanoyl-ACP (n-C12:0ACP) => Acyl carrier protein + 1,2-didodecanoyl-sn-glycerol 3-phosphate | cytosol | 2.3.1.51 | k141_109_94 | -
Glycerol-3-phosphate acyltransferase (C14:1) | Glycerol 3-phosphate + Cis-tetradec-7-enoyl-[acyl-carrier protein] (n-C14:1) => 1-tetradec-7-enoyl-sn-glycerol 3-phosphate + Acyl carrier protein | cytosol | 2.3.1.15 | k141_52_57 | -
1-tetradec-7-enoyl-sn-glycerol 3-phosphate O-acyltransferase (n-C14:1) | 1-tetradec-7-enoyl-sn-glycerol 3-phosphate + Cis-tetradec-7-enoyl-[acyl-carrier protein] (n-C14:1) => Acyl carrier protein + 1,2-ditetradec-7-enoyl-sn-glycerol 3-phosphate | cytosol | 2.3.1.51 | k141_109_94 | -
Glycerol-3-phosphate acyltransferase (C16:1) | Glycerol 3-phosphate + Cis-hexadec-9-enoyl-[acyl-carrier protein] (n-C16:1) => 1-hexadec-9-enoyl-sn-glycerol 3-phosphate + Acyl carrier protein | cytosol | 2.3.1.15 | k141_52_57 | -
1-hexadec-7-enoyl-sn-glycerol 3-phosphate O-acyltransferase (n-C16:1) | 1-hexadec-9-enoyl-sn-glycerol 3-phosphate + Cis-hexadec-9-enoyl-[acyl-carrier protein] (n-C16:1) => Acyl carrier protein + 1,2-dihexadec-9-enoyl-sn-glycerol 3-phosphate | cytosol | 2.3.1.51 | k141_109_94 | -
Glycerophosphodiester phosphodiesterase (Glycerophosphoglycerol) | Glycerophosphoglycerol + H2O => Glycerol 3-phosphate + Glycerol + H+ | cytosol | 3.1.4.46 | - | -
Glycerophosphodiester phosphodiesterase (Glycerophosphoinositol) | Sn-Glycero-3-phospho-1-inositol + H2O => Glycerol 3-phosphate + H+ + Myo-Inositol | cytosol | 3.1.4.44 | k141_100_172 | -
Lysophospholipase L2 (2-acylglycerophosphoethanolamine, n-C14:1) | 2-Acyl-sn-glycero-3-phosphoethanolamine (n-C14:1) + H2O => Sn-Glycero-3-phosphoethanolamine + H+ + Tetradecenoate (n-C14:1) | cytosol | - | - | -
Glycerophosphodiester phosphodiesterase (Glycerophosphoethanolamine) | Sn-Glycero-3-phosphoethanolamine + H2O => Ethanolamine + Glycerol 3-phosphate + H+ | cytosol | 3.1.4.2, 3.1.4.46 | - | -
Lysophospholipase L2 (2-acylglycerophosphoethanolamine, n-C16:1) | 2-Acyl-sn-glycero-3-phosphoethanolamine (n-C16:1) + H2O => Sn-Glycero-3-phosphoethanolamine + H+ + Hexadecenoate (n-C16:1) | cytosol | - | - | -
Phosphatidylglycerol phosphate phosphatase (periplasm, n-C14:0) | H2O + Phosphatidylglycerophosphate (didodecanoyl, n-C12:0) => Phosphatidylglycerol (didodecanoyl, n-C12:0) + Phosphate | periplasm | 3.1.3.27 | - | -
Cardiolipin synthase (periplasmic, n-C12:0) | 2 Phosphatidylglycerol (didodecanoyl, n-C12:0) <=> Cardiolipin (tetradodecanoyl, n-C12:0) + Glycerol | periplasm | - | k141_24_53 or k141_7_123 | -
Cardiolipin hydrolase (periplasm, n-C12:0) | Cardiolipin (tetradodecanoyl, n-C12:0) + H2O => H+ + 1,2-didodecanoyl-sn-glycerol 3-phosphate + Phosphatidylglycerol (didodecanoyl, n-C12:0) | periplasm | - | - | -
Phosphatidate phosphatase (periplasmic, n-C12:0) | H2O + 1,2-didodecanoyl-sn-glycerol 3-phosphate => 1,2-Diacyl-sn-glycerol (didodecanoyl, n-C12:0) + Phosphate | periplasm | - | - | -
Phospholipase A1 (phosphatidylglycerol, n-C12:0) (periplasm) | H2O + Phosphatidylglycerol (didodecanoyl, n-C12:0) => 2-Acyl-sn-glycero-3-phosphoglycerol (n-C12:0) + Dodecanoate (n-C12:0) + H+ | periplasm | - | - | -
Cardiolipin synthase (periplasmic, n-C14:0) | 2 Phosphatidylglycerol (ditetradecanoyl, n-C14:0) <=> Cardiolipin (tetratetradecanoyl, n-C14:0) + Glycerol | periplasm | - | k141_24_53 or k141_7_123 | -
Cardiolipin hydrolase (periplasm, n-C14:0) | Cardiolipin (tetratetradecanoyl, n-C14:0) + H2O => H+ + 1,2-ditetradecanoyl-sn-glycerol 3-phosphate + Phosphatidylglycerol (ditetradecanoyl, n-C14:0) | periplasm | - | - | -
Phosphatidate phosphatase (periplasmic, n-C14:0) | H2O + 1,2-ditetradecanoyl-sn-glycerol 3-phosphate => 1,2-Diacyl-sn-glycerol (ditetradecanoyl, n-C14:0) + Phosphate | periplasm | - | - | -
Phospholipase A1 (phosphatidylglycerol, n-C14:0) (periplasm) | H2O + Phosphatidylglycerol (ditetradecanoyl, n-C14:0) => 2-Acyl-sn-glycero-3-phosphoglycerol (n-C14:0) + H+ + Tetradecanoate (n-C14:0) | periplasm | - | - | -
Cardiolipin synthase (periplasmic, n-C14:1) | 2 Phosphatidylglycerol (ditetradec-7-enoyl, n-C14:1) <=> Cardiolipin (tetratetradec-7-enoyl, n-C14:1) + Glycerol | periplasm | - | k141_24_53 or k141_7_123 | -
Cardiolipin hydrolase (periplasm, n-C14:1) | Cardiolipin (tetratetradec-7-enoyl, n-C14:1) + H2O => H+ + 1,2-ditetradec-7-enoyl-sn-glycerol 3-phosphate + Phosphatidylglycerol (ditetradec-7-enoyl, n-C14:1) | periplasm | - | - | -
Phosphatidate phosphatase (periplasmic, n-C14:1) | H2O + 1,2-ditetradec-7-enoyl-sn-glycerol 3-phosphate => 1,2-Diacyl-sn-glycerol (ditetradec-7-enoyl, n-C14:1) + Phosphate | periplasm | - | - | -
Phospholipase A1 (phosphatidylglycerol, n-C14:1) (periplasm) | H2O + Phosphatidylglycerol (ditetradec-7-enoyl, n-C14:1) => 2-Acyl-sn-glycero-3-phosphoglycerol (n-C14:1) + H+ + Tetradecenoate (n-C14:1) | periplasm | - | - | -
Cardiolipin synthase (periplasmic, n-C16:0) | 2 Phosphatidylglycerol (dihexadecanoyl, n-C16:0) <=> Cardiolipin (tetrahexadecanoyl, n-C16:0) + Glycerol | periplasm | - | k141_24_53 or k141_7_123 | -
Cardiolipin hydrolase (periplasm, n-C16:0) | Cardiolipin (tetrahexadecanoyl, n-C16:0) + H2O => H+ + 1,2-dihexadecanoyl-sn-glycerol 3-phosphate + Phosphatidylglycerol (dihexadecanoyl, n-C16:0) | periplasm | - | - | -
Phosphatidate phosphatase (periplasmic, n-C16:0) | H2O + 1,2-dihexadecanoyl-sn-glycerol 3-phosphate => 1,2-Diacyl-sn-glycerol (dihexadecanoyl, n-C16:0) + Phosphate | periplasm | 3.1.3.4 | - | -
Cardiolipin synthase (periplasmic, n-C16:1) | 2 Phosphatidylglycerol (dihexadec-9-enoyl, n-C16:1) <=> Cardiolipin (tetrahexadec-9-enoyl, n-C16:1) + Glycerol | periplasm | - | k141_24_53 or k141_7_123 | -
Cardiolipin hydrolase (periplasm, n-C16:1) | Cardiolipin (tetrahexadec-9-enoyl, n-C16:1) + H2O => H+ + 1,2-dihexadec-9-enoyl-sn-glycerol 3-phosphate + Phosphatidylglycerol (dihexadec-9-enoyl, n-C16:1) | periplasm | - | - | -
Phosphatidate phosphatase (periplasmic, n-C16:1) | H2O + 1,2-dihexadec-9-enoyl-sn-glycerol 3-phosphate => 1,2-Diacyl-sn-glycerol (dihexadec-9-enoyl, n-C16:1) + Phosphate | periplasm | - | - | -
Phospholipase A1 (phosphatidylglycerol, n-C16:1) (periplasm) | H2O + Phosphatidylglycerol (dihexadec-9-enoyl, n-C16:1) => 2-Acyl-sn-glycero-3-phosphoglycerol (n-C16:1) + H+ + Hexadecenoate (n-C16:1) | periplasm | - | - | -
Cardiolipin synthase (periplasmic, n-C18:0) | 2 Phosphatidylglycerol (dioctadecanoyl, n-C18:0) <=> Cardiolipin (tetraoctadecanoyl, n-C18:0) + Glycerol | periplasm | - | k141_24_53 or k141_7_123 | -
Cardiolipin hydrolase (periplasm, n-C18:0) | Cardiolipin (tetraoctadecanoyl, n-C18:0) + H2O => H+ + 1,2-dioctadecanoyl-sn-glycerol 3-phosphate + Phosphatidylglycerol (dioctadecanoyl, n-C18:0) | periplasm | - | - | -
Phosphatidate phosphatase (periplasmic, n-C18:0) | H2O + 1,2-dioctadecanoyl-sn-glycerol 3-phosphate => 1,2-Diacyl-sn-glycerol (dioctadecanoyl, n-C18:0) + Phosphate | periplasm | - | - | -
Phospholipase A1 (phosphatidylglycerol, n-C18:0) (periplasm) | H2O + Phosphatidylglycerol (dioctadecanoyl, n-C18:0) => 2-Acyl-sn-glycero-3-phosphoglycerol (n-C18:0) + H+ + Octadecanoate (n-C18:0) | periplasm | - | - | -
Cardiolipin synthase (periplasmic, n-C18:1) | 2 Phosphatidylglycerol (dioctadec-11-enoyl, n-C18:1) <=> Cardiolipin (tetraoctadec-11-enoyl, n-C18:1) + Glycerol | periplasm | - | k141_24_53 or k141_7_123 | -
Cardiolipin hydrolase (periplasm, n-C18:1) | Cardiolipin (tetraoctadec-11-enoyl, n-C18:1) + H2O => H+ + 1,2-dioctadec-11-enoyl-sn-glycerol 3-phosphate + Phosphatidylglycerol (dioctadec-11-enoyl, n-C18:1) | periplasm | - | - | -
Phosphatidate phosphatase (periplasmic, n-C18:1) | H2O + 1,2-dioctadec-11-enoyl-sn-glycerol 3-phosphate => 1,2-Diacyl-sn-glycerol (dioctadec-11-enoyl, n-C18:1) + Phosphate | periplasm | - | - | -
Phospholipase A1 (phosphatidylglycerol, n-C18:1) (periplasm) | H2O + Phosphatidylglycerol (dioctadec-11-enoyl, n-C18:1) => 2-Acyl-sn-glycero-3-phosphoglycerol (n-C18:1) + H+ + Octadecenoate (n-C18:1) | periplasm | - | - | -
Phosphatidylglycerol phosphate phosphatase (periplasm, n-C14:0) | H2O + Phosphatidylglycerophosphate (ditetradecanoyl, n-C14:0) => Phosphatidylglycerol (ditetradecanoyl, n-C14:0) + Phosphate | periplasm | - | - | -
Phosphatidylglycerol phosphate phosphatase (periplasm, n-C14:1) | H2O + Phosphatidylglycerophosphate (ditetradec-7-enoyl, n-C14:1) => Phosphatidylglycerol (ditetradec-7-enoyl, n-C14:1) + Phosphate | periplasm | - | - | -
Phosphatidylglycerol phosphate phosphatase (periplasm, n-C16:0) | H2O + Phosphatidylglycerophosphate (dihexadecanoyl, n-C16:0) => Phosphatidylglycerol (dihexadecanoyl, n-C16:0) + Phosphate | periplasm | 3.1.3.27 | - | -
Phosphatidylglycerol phosphate phosphatase (periplasm, n-C16:1) | H2O + Phosphatidylglycerophosphate (dihexadec-9-enoyl, n-C16:1) => Phosphatidylglycerol (dihexadec-9-enoyl, n-C16:1) + Phosphate | periplasm | 3.1.3.27 | - | -
Phosphatidylglycerol phosphate phosphatase (periplasm, n-C18:0) | H2O + Phosphatidylglycerophosphate (dioctadecanoyl, n-C18:0) => Phosphatidylglycerol (dioctadecanoyl, n-C18:0) + Phosphate | periplasm | 3.1.3.27 | - | -
Phosphatidylglycerol phosphate phosphatase (periplasm, n-C18:1) | H2O + Phosphatidylglycerophosphate (dioctadec-11-enoyl, n-C18:1) => Phosphatidylglycerol (dioctadec-11-enoyl, n-C18:1) + Phosphate | periplasm | 3.1.3.27 | - | -
Phospholipase A1 (phosphatidylethanolamine, n-C12:0) (periplasm) | H2O + Phosphatidylethanolamine (didodecanoyl, n-C12:0) => 2-Acyl-sn-glycero-3-phosphoethanolamine (n-C12:0) + Dodecanoate (n-C12:0) + H+ | periplasm | - | - | -
Phospholipase A1 (phosphatidylethanolamine, n-C14:0) (periplasm) | H2O + Phosphatidylethanolamine (ditetradecanoyl, n-C14:0) => 2-Acyl-sn-glycero-3-phosphoethanolamine (n-C14:0) + H+ + Tetradecanoate (n-C14:0) | periplasm | - | - | -
Phospholipase A1 (phosphatidylethanolamine, n-C14:1) (periplasm) | H2O + Phosphatidylethanolamine (ditetradec-7-enoyl, n-C14:1) => 2-Acyl-sn-glycero-3-phosphoethanolamine (n-C14:1) + H+ + Tetradecenoate (n-C14:1) | periplasm | - | - | -
Phospholipase A1 (phosphatidylethanolamine, n-C16:0) (periplasm) | H2O + Phosphatidylethanolamine (dihexadecanoyl, n-C16:0) => 2-Acyl-sn-glycero-3-phosphoethanolamine (n-C16:0) + H+ + Hexadecanoate (n-C16:0) | periplasm | 3.1.1.32 | - | -
Phospholipase A1 (phosphatidylethanolamine, n-C16:1) (periplasm) | H2O + Phosphatidylethanolamine (dihexadec-9enoyl, n-C16:1) => 2-Acyl-sn-glycero-3-phosphoethanolamine (n-C16:1) + H+ + Hexadecenoate (n-C16:1) | periplasm | - | - | -
Phospholipase A1 (phosphatidylethanolamine, n-C18:1) (periplasm) | H2O + Phosphatidylethanolamine (dioctadec-11-enoyl, n-C18:1) => 2-Acyl-sn-glycero-3-phosphoethanolamine (n-C18:1) + H+ + Octadecenoate (n-C18:1) | periplasm | - | - | -
Phospholipase A2 (phosphatidylethanolamine, n-C12:0) (periplasm) | H2O + Phosphatidylethanolamine (didodecanoyl, n-C12:0) => 1-Acyl-sn-glycero-3-phosphoethanolamine (n-C12:0) + Dodecanoate (n-C12:0) + H+ | periplasm | - | - | -
Lysophospholipase L1 (2-acylglycerophosphoethanolamine, n-C12:0) (periplasm) | 1-Acyl-sn-glycero-3-phosphoethanolamine (n-C12:0) + H2O => Dodecanoate (n-C12:0) + Sn-Glycero-3-phosphoethanolamine + H+ | periplasm | - | - | -
Glycerophosphodiester phosphodiesterase (Glycerophosphoethanolamine) | Sn-Glycero-3-phosphoethanolamine + H2O => Ethanolamine + Glycerol 3-phosphate + H+ | periplasm | 3.1.4.2, 3.1.4.46 | - | -

Genes: k141_49_18, k141_52_57, k141_109_94, k141_24_53, k141_7_123, k141_49_39, k141_79_91, k141_24_27, k141_7_261, k141_7_48, k141_100_172, k141_24_108, k141_24_109